SRR9275034.asm1 (Gibbons-Lab/2021_microbiome_course_data): Glycerophospholipid metabolism
Organism: an organism or community that the file does not name
88 reactions and 9 genes.
The model file names no subsystems; reactions are grouped by the subsystem or pathway that their identifiers have in BiGG, VMH, KEGG or MetaCyc, so a group may be only a fragment of its pathway.

- 2-Acyl-sn-glycero-3-phosphoethanolamine (n-C12:0) + ATP + Dodecanoate (n-C12:0) => AMP + Phosphatidylethanolamine (didodecanoyl, n-C12:0) + Diphosphate in the cytosol. 2-acyl-glycerophospho-ethanolamine acyltransferase (n-C12:0), encoded by k141_45_89.
- 2-Acyl-sn-glycero-3-phosphoethanolamine (n-C14:0) + ATP + Tetradecanoate (n-C14:0) => AMP + Phosphatidylethanolamine (ditetradecanoyl, n-C14:0) + Diphosphate in the cytosol. 2-acyl-glycerophospho-ethanolamine acyltransferase (n-C14:0), encoded by k141_45_89.
- 2-Acyl-sn-glycero-3-phosphoethanolamine (n-C16:0) + ATP + Hexadecanoate (n-C16:0) => AMP + Phosphatidylethanolamine (dihexadecanoyl, n-C16:0) + Diphosphate in the cytosol. 2-acyl-glycerophospho-ethanolamine acyltransferase (n-C16:0) (EC 2.3.1.40), encoded by k141_45_89.
- 2-Acyl-sn-glycero-3-phosphoethanolamine (n-C18:0) + ATP + Octadecanoate (n-C18:0) => AMP + Phosphatidylethanolamine (dioctadecanoyl, n-C18:0) + Diphosphate in the cytosol. 2-acyl-glycerophospho-ethanolamine acyltransferase (n-C18:0) (EC 2.3.1.40), encoded by k141_45_89.
- 2-Acyl-sn-glycero-3-phosphoethanolamine (n-C18:1) + ATP + Octadecenoate (n-C18:1) => AMP + Phosphatidylethanolamine (dioctadec-11-enoyl, n-C18:1) + Diphosphate in the cytosol. 2-acyl-glycerophospho-ethanolamine acyltransferase (n-C18:1), encoded by k141_45_89.
- 2-Acyl-sn-glycero-3-phosphoglycerol (n-C12:0) + ATP + Dodecanoate (n-C12:0) => AMP + Phosphatidylglycerol (didodecanoyl, n-C12:0) + Diphosphate in the cytosol. 2-acyl-glycerophospho-glycerol acyltransferase (n-C12:0), encoded by k141_45_89.
- 2-Acyl-sn-glycero-3-phosphoglycerol (n-C14:0) + ATP + Tetradecanoate (n-C14:0) => AMP + Phosphatidylglycerol (ditetradecanoyl, n-C14:0) + Diphosphate in the cytosol. 2-acyl-glycerophospho-glycerol acyltransferase (n-C14:0), encoded by k141_45_89.
- 2-Acyl-sn-glycero-3-phosphoglycerol (n-C16:0) + ATP + Hexadecanoate (n-C16:0) => AMP + Phosphatidylglycerol (dihexadecanoyl, n-C16:0) + Diphosphate in the cytosol. 2-acyl-glycerophospho-glycerol acyltransferase (n-C16:0), encoded by k141_45_89.
- 2 Phosphatidylglycerol (dihexadecanoyl, n-C16:0) <=> Cardiolipin (tetrahexadecanoyl, n-C16:0) + Glycerol in the cytosol. Cardiolipin synthase (n-C16:0), no gene assigned.
- CDP-1,2-dihexadecanoylglycerol + Phosphatidylglycerol (dihexadecanoyl, n-C16:0) <=> Cardiolipin (tetrahexadecanoyl, n-C16:0) + CMP + H+ in the cytosol. CLS, no gene assigned.
- 2-Acyl-sn-glycero-3-phosphoglycerol (n-C18:0) + ATP + Octadecanoate (n-C18:0) => AMP + Phosphatidylglycerol (dioctadecanoyl, n-C18:0) + Diphosphate in the cytosol. 2-acyl-glycerophospho-glycerol acyltransferase (n-C18:0), encoded by k141_45_89.
- 2-Acyl-sn-glycero-3-phosphoglycerol (n-C18:1) + ATP + Octadecenoate (n-C18:1) => AMP + Phosphatidylglycerol (dioctadec-11-enoyl, n-C18:1) + Diphosphate in the cytosol. 2-acyl-glycerophospho-glycerol acyltransferase (n-C18:1), encoded by k141_45_89.
- 1,2-Diacyl-sn-glycerol (ditetradecanoyl, n-C14:0) + ATP => ADP + H+ + 1,2-ditetradecanoyl-sn-glycerol 3-phosphate in the cytosol. Diacylglycerol kinase (n-C14:0), no gene assigned.
- CTP + H+ + 1,2-ditetradecanoyl-sn-glycerol 3-phosphate => CDP-1,2-ditetradecanoylglycerol + Diphosphate in the cytosol. CDP-diacylglycerol synthetase (n-C14:0) (EC 2.7.7.41), encoded by k141_43_135.
- CDP-1,2-ditetradecanoylglycerol + Glycerol 3-phosphate => CMP + H+ + Phosphatidylglycerophosphate (ditetradecanoyl, n-C14:0) in the cytosol. Phosphatidylglycerol synthase (n-C14:0), encoded by k141_40_181 or k141_43_146.
- 1,2-Diacyl-sn-glycerol (ditetradec-7-enoyl, n-C14:1) + ATP => ADP + H+ + 1,2-ditetradec-7-enoyl-sn-glycerol 3-phosphate in the cytosol. Diacylglycerol kinase (n-C14:1), no gene assigned.
- CTP + H+ + 1,2-ditetradec-7-enoyl-sn-glycerol 3-phosphate => CDP-1,2-ditetradec-7-enoylglycerol + Diphosphate in the cytosol. CDP-diacylglycerol synthetase (n-C14:1) (EC 2.7.7.41), encoded by k141_43_135.
- CDP-1,2-ditetradec-7-enoylglycerol + Glycerol 3-phosphate => CMP + H+ + Phosphatidylglycerophosphate (ditetradec-7-enoyl, n-C14:1) in the cytosol. Phosphatidylglycerol synthase (n-C14:1), encoded by k141_40_181 or k141_43_146.
- 1,2-Diacyl-sn-glycerol (dihexadecanoyl, n-C16:0) + ATP => ADP + H+ + 1,2-dihexadecanoyl-sn-glycerol 3-phosphate in the cytosol. Diacylglycerol kinase (n-C16:0) (EC 2.7.1.107), encoded by k141_0_241.
- CTP + H+ + 1,2-dihexadecanoyl-sn-glycerol 3-phosphate => CDP-1,2-dihexadecanoylglycerol + Diphosphate in the cytosol. CDP-diacylglycerol synthetase (n-C16:0) (EC 2.7.7.41), encoded by k141_43_135.
- CDP-1,2-dihexadecanoylglycerol + H2O => CMP + 2 H+ + 1,2-dihexadecanoyl-sn-glycerol 3-phosphate in the cytosol. CDP-Diacylglycerol pyrophostatase (n-C16:0) (EC 3.6.1.26), no gene assigned.
- CDP-1,2-dihexadecanoylglycerol + Glycerol 3-phosphate => CMP + H+ + Phosphatidylglycerophosphate (dihexadecanoyl, n-C16:0) in the cytosol. Phosphatidylglycerol synthase (n-C16:0) (EC 2.7.8.5), encoded by k141_40_181 or k141_43_146.
- H2O + Phosphatidylglycerophosphate (dihexadecanoyl, n-C16:0) => Phosphatidylglycerol (dihexadecanoyl, n-C16:0) + Phosphate in the cytosol. Phosphatidylglycerol phosphate phosphatase (n-C16:0) (EC 3.1.3.27), encoded by k141_0_33.
- 1,2-Diacyl-sn-glycerol (dihexadec-9-enoyl, n-C16:1) + ATP => ADP + H+ + 1,2-dihexadec-9-enoyl-sn-glycerol 3-phosphate in the cytosol. Diacylglycerol kinase (n-C16:1), no gene assigned.
- CTP + H+ + 1,2-dihexadec-9-enoyl-sn-glycerol 3-phosphate => CDP-1,2-dihexadec-9-enoylglycerol + Diphosphate in the cytosol. CDP-diacylglycerol synthetase (n-C16:1) (EC 2.7.7.41), encoded by k141_43_135.
- CDP-1,2-dihexadec-9-enoylglycerol + Glycerol 3-phosphate => CMP + H+ + Phosphatidylglycerophosphate (dihexadec-9-enoyl, n-C16:1) in the cytosol. Phosphatidylglycerol synthase (n-C16:1) (EC 2.7.8.5), encoded by k141_40_181 or k141_43_146.
- 1,2-Diacyl-sn-glycerol (dioctadecanoyl, n-C18:0) + ATP => ADP + H+ + 1,2-dioctadecanoyl-sn-glycerol 3-phosphate in the cytosol. Diacylglycerol kinase (n-C18:0), no gene assigned.
- CTP + H+ + 1,2-dioctadecanoyl-sn-glycerol 3-phosphate => CDP-1,2-dioctadecanoylglycerol + Diphosphate in the cytosol. CDP-diacylglycerol synthetase (n-C18:0) (EC 2.7.7.41), encoded by k141_43_135.
- CDP-1,2-dioctadecanoylglycerol + Glycerol 3-phosphate => CMP + H+ + Phosphatidylglycerophosphate (dioctadecanoyl, n-C18:0) in the cytosol. Phosphatidylglycerol synthase (n-C18:0) (EC 2.7.8.5), encoded by k141_40_181 or k141_43_146.
- 1,2-Diacyl-sn-glycerol (dioctadec-11-enoyl, n-C18:1) + ATP => ADP + H+ + 1,2-dioctadec-11-enoyl-sn-glycerol 3-phosphate in the cytosol. Diacylglycerol kinase (n-C18:1), no gene assigned.
- CTP + H+ + 1,2-dioctadec-11-enoyl-sn-glycerol 3-phosphate => CDP-1,2-dioctadec-11-enoylglycerol + Diphosphate in the cytosol. CDP-diacylglycerol synthetase (n-C18:1) (EC 2.7.7.41), encoded by k141_43_135.
- CDP-1,2-dioctadec-11-enoylglycerol + Glycerol 3-phosphate => CMP + H+ + Phosphatidylglycerophosphate (dioctadec-11-enoyl, n-C18:1) in the cytosol. Phosphatidylglycerol synthase (n-C18:1) (EC 2.7.8.5), encoded by k141_40_181 or k141_43_146.
- Dihydroxyacetone phosphate + H+ + NADH <=> Glycerol 3-phosphate + NAD+ in the cytosol. Glycerol 3 phosphate dehydrogenase  NAD (EC 1.1.1.8, 1.1.1.94), encoded by k141_35_35.
- Dodecanoyl-ACP (n-C12:0ACP) + Glycerol 3-phosphate => 1-dodecanoyl-sn-glycerol 3-phosphate + Acyl carrier protein in the cytosol. Glycerol-3-phosphate acyltransferase (C12:0) (EC 2.3.1.15), no gene assigned.
- 1-dodecanoyl-sn-glycerol 3-phosphate + Dodecanoyl-ACP (n-C12:0ACP) => Acyl carrier protein + 1,2-didodecanoyl-sn-glycerol 3-phosphate in the cytosol. 1-tetradecanoyl-sn-glycerol 3-phosphate O-acyltransferase (n-C12:0) (EC 2.3.1.51), encoded by k141_40_192.
- CTP + H+ + 1,2-didodecanoyl-sn-glycerol 3-phosphate => CDP-1,2-didodecanoylglycerol + Diphosphate in the cytosol. CDP-diacylglycerol synthetase (n-C12:0) (EC 2.7.7.41), encoded by k141_43_135.
- CDP-1,2-didodecanoylglycerol + Glycerol 3-phosphate => CMP + H+ + Phosphatidylglycerophosphate (didodecanoyl, n-C12:0) in the cytosol. Phosphatidylglycerol synthase (n-C12:0) (EC 2.7.8.5), encoded by k141_40_181 or k141_43_146.
- Glycerol 3-phosphate + Cis-tetradec-7-enoyl-[acyl-carrier protein] (n-C14:1) => 1-tetradec-7-enoyl-sn-glycerol 3-phosphate + Acyl carrier protein in the cytosol. Glycerol-3-phosphate acyltransferase (C14:1) (EC 2.3.1.15), no gene assigned.
- 1-tetradec-7-enoyl-sn-glycerol 3-phosphate + Cis-tetradec-7-enoyl-[acyl-carrier protein] (n-C14:1) => Acyl carrier protein + 1,2-ditetradec-7-enoyl-sn-glycerol 3-phosphate in the cytosol. 1-tetradec-7-enoyl-sn-glycerol 3-phosphate O-acyltransferase (n-C14:1) (EC 2.3.1.51), encoded by k141_40_192.
- Glycerol 3-phosphate + Cis-hexadec-9-enoyl-[acyl-carrier protein] (n-C16:1) => 1-hexadec-9-enoyl-sn-glycerol 3-phosphate + Acyl carrier protein in the cytosol. Glycerol-3-phosphate acyltransferase (C16:1) (EC 2.3.1.15), no gene assigned.
- 1-hexadec-9-enoyl-sn-glycerol 3-phosphate + Cis-hexadec-9-enoyl-[acyl-carrier protein] (n-C16:1) => Acyl carrier protein + 1,2-dihexadec-9-enoyl-sn-glycerol 3-phosphate in the cytosol. 1-hexadec-7-enoyl-sn-glycerol 3-phosphate O-acyltransferase (n-C16:1) (EC 2.3.1.51), encoded by k141_40_192.
- Sn-Glycero-3-phosphocholine + H2O => Choline + Glycerol 3-phosphate + H+ in the cytosol. Glycerophosphodiester phosphodiesterase (Glycerophosphocholine) (EC 3.1.4.2, 3.1.4.46), encoded by k141_0_229.
- Sn-Glycero-3-phosphoethanolamine + H2O => Ethanolamine + Glycerol 3-phosphate + H+ in the cytosol. Glycerophosphodiester phosphodiesterase (Glycerophosphoethanolamine) (EC 3.1.4.2, 3.1.4.46), encoded by k141_0_229.
- Sn-Glycero-3-phospho-1-inositol + H2O => Glycerol 3-phosphate + H+ + Myo-Inositol in the cytosol. Glycerophosphodiester phosphodiesterase (Glycerophosphoinositol) (EC 3.1.4.44), encoded by k141_0_229.
- 2-Acyl-sn-glycero-3-phosphoglycerol (n-C14:1) + H2O => Glycerophosphoglycerol + H+ + Tetradecenoate (n-C14:1) in the cytosol. Lysophospholipase L2 (2-acylglycerophosphoglycerol, n-C14:1), no gene assigned.
- Glycerophosphoglycerol + H2O => Glycerol 3-phosphate + Glycerol + H+ in the cytosol. Glycerophosphodiester phosphodiesterase (Glycerophosphoglycerol) (EC 3.1.4.46), encoded by k141_0_229.
- 2-Acyl-sn-glycero-3-phosphoethanolamine (n-C14:1) + ATP + Tetradecenoate (n-C14:1) => AMP + Phosphatidylethanolamine (ditetradec-7-enoyl, n-C14:1) + Diphosphate in the cytosol. 2-acyl-glycerophospho-ethanolamine acyltransferase (n-C14:1), encoded by k141_45_89.
- 2-Acyl-sn-glycero-3-phosphoglycerol (n-C14:1) + ATP + Tetradecenoate (n-C14:1) => AMP + Phosphatidylglycerol (ditetradec-7-enoyl, n-C14:1) + Diphosphate in the cytosol. 2-acyl-glycerophospho-glycerol acyltransferase (n-C14:1), encoded by k141_45_89.
- 2-Acyl-sn-glycero-3-phosphoglycerol (n-C16:1) + H2O => Glycerophosphoglycerol + H+ + Hexadecenoate (n-C16:1) in the cytosol. Lysophospholipase L2 (2-acylglycerophosphoglycerol, n-C16:1), no gene assigned.
- 2-Acyl-sn-glycero-3-phosphoethanolamine (n-C16:1) + ATP + Hexadecenoate (n-C16:1) => AMP + Phosphatidylethanolamine (dihexadec-9enoyl, n-C16:1) + Diphosphate in the cytosol. 2-acyl-glycerophospho-ethanolamine acyltransferase (n-C16:1), encoded by k141_45_89.
- 2-Acyl-sn-glycero-3-phosphoglycerol (n-C16:1) + ATP + Hexadecenoate (n-C16:1) => AMP + Phosphatidylglycerol (dihexadec-9-enoyl, n-C16:1) + Diphosphate in the cytosol. 2-acyl-glycerophospho-glycerol acyltransferase (n-C16:1), encoded by k141_45_89.
- H2O + 1,2-ditetradec-7-enoyl-sn-glycerol 3-phosphate => 1,2-Diacyl-sn-glycerol (ditetradec-7-enoyl, n-C14:1) + Phosphate in the periplasm. Phosphatidate phosphatase (periplasmic, n-C14:1), no gene assigned.
- H2O + 1,2-dihexadecanoyl-sn-glycerol 3-phosphate => 1,2-Diacyl-sn-glycerol (dihexadecanoyl, n-C16:0) + Phosphate in the periplasm. Phosphatidate phosphatase (periplasmic, n-C16:0) (EC 3.1.3.4), no gene assigned.
- H2O + 1,2-dihexadec-9-enoyl-sn-glycerol 3-phosphate => 1,2-Diacyl-sn-glycerol (dihexadec-9-enoyl, n-C16:1) + Phosphate in the periplasm. Phosphatidate phosphatase (periplasmic, n-C16:1), no gene assigned.
- H2O + Phosphatidylglycerophosphate (didodecanoyl, n-C12:0) => Phosphatidylglycerol (didodecanoyl, n-C12:0) + Phosphate in the periplasm. Phosphatidylglycerol phosphate phosphatase (periplasm, n-C14:0) (EC 3.1.3.27), no gene assigned.
- H2O + Phosphatidylglycerol (didodecanoyl, n-C12:0) => 2-Acyl-sn-glycero-3-phosphoglycerol (n-C12:0) + Dodecanoate (n-C12:0) + H+ in the periplasm. Phospholipase A1 (phosphatidylglycerol, n-C12:0) (periplasm), no gene assigned.
- H2O + Phosphatidylglycerol (didodecanoyl, n-C12:0) => 1-Acyl-sn-glycero-3-phosphoglycerol (n-C12:0) + Dodecanoate (n-C12:0) + H+ in the periplasm. Phospholipase A2 (phosphatidylglycerol, n-C12:0) (periplasm), no gene assigned.
- 1-Acyl-sn-glycero-3-phosphoglycerol (n-C12:0) + H2O => Dodecanoate (n-C12:0) + Glycerophosphoglycerol + H+ in the periplasm. Lysophospholipase L1 (2-acylglycerophosphoglycerol, n-C12:0) (periplasm), no gene assigned.
- H2O + Phosphatidylglycerophosphate (ditetradecanoyl, n-C14:0) => Phosphatidylglycerol (ditetradecanoyl, n-C14:0) + Phosphate in the periplasm. Phosphatidylglycerol phosphate phosphatase (periplasm, n-C14:0), no gene assigned.
- 2 Phosphatidylglycerol (ditetradecanoyl, n-C14:0) <=> Cardiolipin (tetratetradecanoyl, n-C14:0) + Glycerol in the periplasm. Cardiolipin synthase (periplasmic, n-C14:0), no gene assigned.
- Cardiolipin (tetratetradecanoyl, n-C14:0) + H2O => H+ + 1,2-ditetradecanoyl-sn-glycerol 3-phosphate + Phosphatidylglycerol (ditetradecanoyl, n-C14:0) in the periplasm. Cardiolipin hydrolase (periplasm, n-C14:0), no gene assigned.
- H2O + 1,2-ditetradecanoyl-sn-glycerol 3-phosphate => 1,2-Diacyl-sn-glycerol (ditetradecanoyl, n-C14:0) + Phosphate in the periplasm. Phosphatidate phosphatase (periplasmic, n-C14:0), no gene assigned.
- H2O + Phosphatidylglycerol (ditetradecanoyl, n-C14:0) => 2-Acyl-sn-glycero-3-phosphoglycerol (n-C14:0) + H+ + Tetradecanoate (n-C14:0) in the periplasm. Phospholipase A1 (phosphatidylglycerol, n-C14:0) (periplasm), no gene assigned.
- 2 Phosphatidylglycerol (dioctadecanoyl, n-C18:0) <=> Cardiolipin (tetraoctadecanoyl, n-C18:0) + Glycerol in the periplasm. Cardiolipin synthase (periplasmic, n-C18:0), no gene assigned.
- Cardiolipin (tetraoctadecanoyl, n-C18:0) + H2O => H+ + 1,2-dioctadecanoyl-sn-glycerol 3-phosphate + Phosphatidylglycerol (dioctadecanoyl, n-C18:0) in the periplasm. Cardiolipin hydrolase (periplasm, n-C18:0), no gene assigned.
- H2O + 1,2-dioctadecanoyl-sn-glycerol 3-phosphate => 1,2-Diacyl-sn-glycerol (dioctadecanoyl, n-C18:0) + Phosphate in the periplasm. Phosphatidate phosphatase (periplasmic, n-C18:0), no gene assigned.
- H2O + Phosphatidylglycerol (dioctadecanoyl, n-C18:0) => 2-Acyl-sn-glycero-3-phosphoglycerol (n-C18:0) + H+ + Octadecanoate (n-C18:0) in the periplasm. Phospholipase A1 (phosphatidylglycerol, n-C18:0) (periplasm), no gene assigned.
- 2 Phosphatidylglycerol (dioctadec-11-enoyl, n-C18:1) <=> Cardiolipin (tetraoctadec-11-enoyl, n-C18:1) + Glycerol in the periplasm. Cardiolipin synthase (periplasmic, n-C18:1), no gene assigned.
- Cardiolipin (tetraoctadec-11-enoyl, n-C18:1) + H2O => H+ + 1,2-dioctadec-11-enoyl-sn-glycerol 3-phosphate + Phosphatidylglycerol (dioctadec-11-enoyl, n-C18:1) in the periplasm. Cardiolipin hydrolase (periplasm, n-C18:1), no gene assigned.
- H2O + 1,2-dioctadec-11-enoyl-sn-glycerol 3-phosphate => 1,2-Diacyl-sn-glycerol (dioctadec-11-enoyl, n-C18:1) + Phosphate in the periplasm. Phosphatidate phosphatase (periplasmic, n-C18:1), no gene assigned.
- H2O + Phosphatidylglycerol (dioctadec-11-enoyl, n-C18:1) => 2-Acyl-sn-glycero-3-phosphoglycerol (n-C18:1) + H+ + Octadecenoate (n-C18:1) in the periplasm. Phospholipase A1 (phosphatidylglycerol, n-C18:1) (periplasm), no gene assigned.
- H2O + Phosphatidylglycerophosphate (ditetradec-7-enoyl, n-C14:1) => Phosphatidylglycerol (ditetradec-7-enoyl, n-C14:1) + Phosphate in the periplasm. Phosphatidylglycerol phosphate phosphatase (periplasm, n-C14:1), no gene assigned.
- H2O + Phosphatidylglycerol (ditetradec-7-enoyl, n-C14:1) => 2-Acyl-sn-glycero-3-phosphoglycerol (n-C14:1) + H+ + Tetradecenoate (n-C14:1) in the periplasm. Phospholipase A1 (phosphatidylglycerol, n-C14:1) (periplasm), no gene assigned.
- H2O + Phosphatidylglycerophosphate (dihexadecanoyl, n-C16:0) => Phosphatidylglycerol (dihexadecanoyl, n-C16:0) + Phosphate in the periplasm. Phosphatidylglycerol phosphate phosphatase (periplasm, n-C16:0) (EC 3.1.3.27), no gene assigned.
- H2O + Phosphatidylglycerol (dihexadecanoyl, n-C16:0) => 2-Acyl-sn-glycero-3-phosphoglycerol (n-C16:0) + H+ + Hexadecanoate (n-C16:0) in the periplasm. Phospholipase A1 (phosphatidylglycerol, n-C16:0) (periplasm), no gene assigned.
- H2O + Phosphatidylglycerophosphate (dihexadec-9-enoyl, n-C16:1) => Phosphatidylglycerol (dihexadec-9-enoyl, n-C16:1) + Phosphate in the periplasm. Phosphatidylglycerol phosphate phosphatase (periplasm, n-C16:1) (EC 3.1.3.27), no gene assigned.
- H2O + Phosphatidylglycerol (dihexadec-9-enoyl, n-C16:1) => 2-Acyl-sn-glycero-3-phosphoglycerol (n-C16:1) + H+ + Hexadecenoate (n-C16:1) in the periplasm. Phospholipase A1 (phosphatidylglycerol, n-C16:1) (periplasm), no gene assigned.
- H2O + Phosphatidylglycerophosphate (dioctadecanoyl, n-C18:0) => Phosphatidylglycerol (dioctadecanoyl, n-C18:0) + Phosphate in the periplasm. Phosphatidylglycerol phosphate phosphatase (periplasm, n-C18:0) (EC 3.1.3.27), no gene assigned.
- H2O + Phosphatidylglycerophosphate (dioctadec-11-enoyl, n-C18:1) => Phosphatidylglycerol (dioctadec-11-enoyl, n-C18:1) + Phosphate in the periplasm. Phosphatidylglycerol phosphate phosphatase (periplasm, n-C18:1) (EC 3.1.3.27), no gene assigned.
- H2O + Phosphatidylethanolamine (didodecanoyl, n-C12:0) => 2-Acyl-sn-glycero-3-phosphoethanolamine (n-C12:0) + Dodecanoate (n-C12:0) + H+ in the periplasm. Phospholipase A1 (phosphatidylethanolamine, n-C12:0) (periplasm), no gene assigned.
- H2O + Phosphatidylethanolamine (ditetradecanoyl, n-C14:0) => 2-Acyl-sn-glycero-3-phosphoethanolamine (n-C14:0) + H+ + Tetradecanoate (n-C14:0) in the periplasm. Phospholipase A1 (phosphatidylethanolamine, n-C14:0) (periplasm), no gene assigned.
- H2O + Phosphatidylethanolamine (ditetradec-7-enoyl, n-C14:1) => 2-Acyl-sn-glycero-3-phosphoethanolamine (n-C14:1) + H+ + Tetradecenoate (n-C14:1) in the periplasm. Phospholipase A1 (phosphatidylethanolamine, n-C14:1) (periplasm), no gene assigned.
- H2O + Phosphatidylethanolamine (dihexadecanoyl, n-C16:0) => 2-Acyl-sn-glycero-3-phosphoethanolamine (n-C16:0) + H+ + Hexadecanoate (n-C16:0) in the periplasm. Phospholipase A1 (phosphatidylethanolamine, n-C16:0) (periplasm) (EC 3.1.1.32), no gene assigned.
- H2O + Phosphatidylethanolamine (dihexadec-9enoyl, n-C16:1) => 2-Acyl-sn-glycero-3-phosphoethanolamine (n-C16:1) + H+ + Hexadecenoate (n-C16:1) in the periplasm. Phospholipase A1 (phosphatidylethanolamine, n-C16:1) (periplasm), no gene assigned.
- H2O + Phosphatidylethanolamine (dioctadecanoyl, n-C18:0) => 2-Acyl-sn-glycero-3-phosphoethanolamine (n-C18:0) + H+ + Octadecanoate (n-C18:0) in the periplasm. Phospholipase A1 (phosphatidylethanolamine, n-C18:0) (periplasm) (EC 3.1.1.32), no gene assigned.
- H2O + Phosphatidylethanolamine (dioctadec-11-enoyl, n-C18:1) => 2-Acyl-sn-glycero-3-phosphoethanolamine (n-C18:1) + H+ + Octadecenoate (n-C18:1) in the periplasm. Phospholipase A1 (phosphatidylethanolamine, n-C18:1) (periplasm), no gene assigned.
- H2O + 1,2-didodecanoyl-sn-glycerol 3-phosphate => 1-dodecanoyl-sn-glycerol 3-phosphate + Dodecanoate (n-C12:0) + H+ in the periplasm. Phospholipase A2 (phosphatidate, n-C12:0) (periplasm) (EC 3.1.1.4), no gene assigned.
- 1-dodecanoyl-sn-glycerol 3-phosphate + H2O => Dodecanoate (n-C12:0) + Glycerol 3-phosphate + H+ in the periplasm. Lysophospholipase L1 (2-acylglycerophosphotidate, n-C12:0) (periplasm) (EC 3.1.1.5), no gene assigned.

Genes: k141_45_89, k141_40_192, k141_0_241, k141_43_135, k141_35_35, k141_0_229, k141_0_33, k141_40_181, k141_43_146